A KEGG organism pathway
Organism: Pantoea sp. SO10 (Prokaryotes > Bacteria > Enterobacteria > Pantoea)
Genes are placed on KEGG's reference pathway by orthology. The organism may not use every step.

[Reactions]
* 5-Carboxy-2-pentenoyl-CoA => (3S)-3-Hydroxyadipyl-CoA. 5-Carboxy-2-pentenoyl-CoA + H2O <=> (3S)-3-Hydroxyadipyl-CoA (R06942, EC 4.2.1.17). Catalysed by 3-hydroxyacyl-CoA dehydrogenase / enoyl-CoA hydratase / 3-hydroxybutyryl-CoA epimerase: fadJ (FCN45_13470); 3-hydroxyacyl-CoA dehydrogenase / enoyl-CoA hydratase / 3-hydroxybutyryl-CoA epimerase / enoyl-CoA isomerase: fadB (FCN45_01015).
* (3S)-3-Hydroxyadipyl-CoA => 3-Oxoadipyl-CoA. (3S)-3-Hydroxyadipyl-CoA + NAD+ <=> 3-Oxoadipyl-CoA + NADH + H+ (R06941, EC 1.1.1.35). Catalysed by 3-hydroxyacyl-CoA dehydrogenase / enoyl-CoA hydratase / 3-hydroxybutyryl-CoA epimerase: fadJ; 3-hydroxyacyl-CoA dehydrogenase / enoyl-CoA hydratase / 3-hydroxybutyryl-CoA epimerase / enoyl-CoA isomerase: fadB.
* Cyclohexyl isocyanide => N-Cyclohexylformamide. N-Cyclohexylformamide <=> Cyclohexyl isocyanide + H2O (R05771, EC 4.2.1.103). Catalysed by cyclohexyl-isocyanide hydratase: FCN45_21235.

The pathway described above: Caprolactam degradation - Pantoea sp. SO10
KEGG pathway pans00930
Class: Metabolism > Xenobiotics biodegradation and metabolism
